GDP-glucose biosynthesis in an organism or community that the file does not name
Subsystem of gapseq_com (YunliEricHsieh/IMIC), a genome-scale metabolic model of an organism or community that the file does not name. It holds 11 reactions and 23 genes.
The model file names no subsystems; reactions are grouped by the subsystem or pathway that their identifiers have in BiGG, VMH, KEGG or MetaCyc, so a group may be only a fragment of its pathway.

reaction | equation | compartment | EC | gene rule | PMID
MNXR191953_c8: ATP:D-glucose 6-phosphotransferase | D-Glucose-c0 + ATP-c0 -> H+-c0 + D-glucose-6-phosphate-c0 + ADP-c0 | c 8 | - | HLX50_12885 | -
MNXR145962_c8_r: alpha-D-Glucose 1-phosphate 1,6-phosphomutase | D-glucose-6-phosphate-c0 -> Glucose-1-phosphate-c0 | c 8 | - | HLX50_05355 or HLX50_09775 or HLX50_10420 or HLX50_18945 or HLX50_19225 | -
MNXR145962_c8: alpha-D-Glucose 1-phosphate 1,6-phosphomutase | Glucose-1-phosphate-c0 -> D-glucose-6-phosphate-c0 | c 8 | - | HLX50_01005 | -
MNXR136808_c8: alpha-D-glucose 1,6-phosphomutase | Glucose-1-phosphate-c0 -> beta-D-Glucose 6-phosphate-c0 | c 8 | - | HLX50_02800 or HLX50_04975 or HLX50_07435 or HLX50_10565 or HLX50_15330 or HLX50_19340 or HLX50_21555 | -
MNXR136808_c8_r: alpha-D-glucose 1,6-phosphomutase | beta-D-Glucose 6-phosphate-c0 -> Glucose-1-phosphate-c0 | c 8 | - | HLX50_02025 | -
MNXR107081_c8: ATP:beta-D-glucose 6-phosphotransferase | beta-D-Glucose-c0 + ATP-c0 -> H+-c0 + beta-D-Glucose 6-phosphate-c0 + ADP-c0 | c 8 | - | HLX50_04480 | -
MNXR191954_c8: ATP:alpha-D-glucose 6-phosphotransferase | alpha-D-Glucose-c0 + ATP-c0 -> H+-c0 + alpha-D-Glucose 6-phosphate-c0 + ADP-c0 | c 8 | - | HLX50_09170 | -
MNXR189820_c8: D-Ribose 1,5-phosphomutase | Ribose 1-phosphate-c0 -> ribose-5-phosphate-c0 | c 8 | - | HLX50_10720 | -
MNXR189820_c8_r: D-Ribose 1,5-phosphomutase | ribose-5-phosphate-c0 -> Ribose 1-phosphate-c0 | c 8 | - | HLX50_15205 and HLX50_21835 | -
MNXR108091_c8: alpha-D-Hexose 1-phosphate 1,6-phosphomutase | alpha-D-Hexose 1-phosphate-c0 -> alpha-D-Hexose 6-phosphate-c0 | c 8 | - | HLX50_08110 | -
MNXR108091_c8_r: alpha-D-Hexose 1-phosphate 1,6-phosphomutase | alpha-D-Hexose 6-phosphate-c0 -> alpha-D-Hexose 1-phosphate-c0 | c 8 | - | HLX50_04175 and HLX50_04180 | -